TCA cycle in Chlamydomonas reinhardtii
Subsystem of Model Exported from COBRA Toolbox (arendma/COMMIT), a genome-scale metabolic model of Chlamydomonas reinhardtii. It holds 25 reactions and 23 genes.

1. succinyl-CoA ligase (GDP-forming)
   CoA + GTP + Succinate <=> GDP + Phosphate + Succinyl-CoA  (mitochondria)
   Genes: Cre17.g703700.t1.1 and Cre03.g193850.t1.2

2. 2-oxoglutarate dehydrogenase E2 component, EC 2.3.1.61
   CoA + H+ + S-Succinyldihydrolipoamide <=> Dihydrolipoamide + Succinyl-CoA  (mitochondria)
   Genes: Cre07.g343700.t1.2 or Cre07.g343433.t1.1

3. succinyl-CoA ligase (ADP-forming), EC 6.2.1.5
   ATP + CoA + H+ + Succinate <=> ADP + Phosphate + Succinyl-CoA  (mitochondria)
   Genes: Cre17.g703700.t1.1 and Cre03.g193850.t1.2

4. citrate synthase, mitochondrial, EC 2.3.3.1, 2.3.3.16, 2.3.3.3
   Acetyl-CoA + H2O + Oxaloacetate => Citrate + CoA + H+  (mitochondria)
   Genes: Cre12.g514750.t1.2

5. Aconitate hydratase, mitochondrial, EC 4.2.1.3
   Citrate <=> Isocitrate  (mitochondria)
   Genes: Cre01.g042750.t1.2

6. isocitrate dehydrogenase (NAD)
   Isocitrate + NAD+ => 2-Oxoglutarate + CO2 + NADH  (mitochondria)
   Genes: Cre17.g728800.t1.2

7. 2-oxoglutarate dehydrogenase E1 component
   2-Oxoglutarate + H+ + Lipoamide => CO2 + S-Succinyldihydrolipoamide  (mitochondria)
   Genes: Cre12.g537200.t1.2

8. citrate synthase, glyoxysomal
   Acetyl-CoA + H2O + Oxaloacetate => Citrate + CoA + H+  (glyoxysome)
   Genes: Cre03.g149100.t1.2

9. Aconitate hydratase, glyoxysome, EC 4.2.1.3
   Citrate <=> Isocitrate  (glyoxysome)

10. Pyruvate carboxylase
   ATP + Bicarbonate + Pyruvate => ADP + H+ + Oxaloacetate + Phosphate  (cytosol)
   Genes: Cre06.g258700.t1.1

11. citrate synthase, EC 2.3.3.1, 2.3.3.16, 2.3.3.3
   Acetyl-CoA + H2O + Oxaloacetate => Citrate + CoA + H+  (cytosol)

12. aconitate hydratase, EC 4.2.1.3
   Citrate <=> Isocitrate  (cytosol)

13. isocitrate dehydrogenase (NAD)
   Isocitrate + NAD+ => 2-Oxoglutarate + CO2 + NADH  (cytosol)
   Genes: Cre02.g143250.t1.2

14. isocitrate dehydrogenase (NADP)
   Isocitrate + NADP+ <=> 2-Oxoglutarate + CO2 + NADPH  (cytosol)
   Genes: Cre04.g214500.t1.1

15. phosphoenolpyruvate carboxykinase, EC 4.1.1.49
   ATP + Oxaloacetate => ADP + CO2 + Phosphoenolpyruvate  (cytosol)
   Genes: Cre02.g141400.t1.2

16. malate dehydrogenase, chloroplast, EC 1.1.1.299, 1.1.1.37
   H+ + NADH + Oxaloacetate <=> L-Malate + NAD+  (chloroplast)
   Genes: Cre03.g194850.t1.2 or Cre09.g410700.t1.2

17. malate dehydrogenase, mitochondrial, EC 1.1.1.299, 1.1.1.37
   H+ + NADH + Oxaloacetate <=> L-Malate + NAD+  (mitochondria)
   Genes: Cre02.g145800.t1.2

18. fumarate hydratase, EC 4.2.1.2
   Fumarate + H2O <=> L-Malate  (mitochondria)
   Genes: Cre01.g020223.t1.1 or Cre06.g254400.t1.1

19. malate dehydrogenase (NAD)
   H+ + NADH + Oxaloacetate <=> L-Malate + NAD+  (glyoxysome)
   Genes: Cre10.g423250.t1.2

20. Isocitrate dehydrogenase (NADP+), reversible, EC 1.1.1.42
   Isocitrate + NADP+ <=> 2-Oxoglutarate + CO2 + NADPH  (chloroplast)

21. succinate dehydrogenase (ubiquinone)
   Ubiquinone + Succinate <=> Fumarate + Ubiquinol  (mitochondria)
   Genes: Cre14.g619133.t1.1 and Cre06.g264200.t1.2

22. succinate dehydrogenase Complex II
   FAD + Succinate => FADH2 + Fumarate  (mitochondria)
   Genes: Cre01.g020350.t1.2

23. phosphoenolpyruvate carboxykinase, mitochondria, EC 4.1.1.49
   ATP + Oxaloacetate => ADP + CO2 + Phosphoenolpyruvate  (mitochondria)
   Genes: Cre02.g141400.t1.2

24. malate dehydrogenase (NADP), EC 1.1.1.299, 1.1.1.82
   L-Malate + NADP+ => H+ + NADPH + Oxaloacetate  (flagellum)
   Genes: Cre09.g410700.t1.2

25. malate dehydrogenase, flagellar, EC 1.1.1.299, 1.1.1.37
   H+ + NADH + Oxaloacetate <=> L-Malate + NAD+  (flagellum)
   Genes: Cre12.g483950.t1.2

Genes: Cre07.g343700.t1.2, Cre07.g343433.t1.1, Cre17.g703700.t1.1, Cre03.g193850.t1.2, Cre12.g537200.t1.2, Cre12.g514750.t1.2, Cre03.g149100.t1.2, Cre17.g728800.t1.2, Cre09.g410700.t1.2, Cre02.g143250.t1.2, Cre06.g258700.t1.1, Cre12.g483950.t1.2, Cre03.g194850.t1.2, Cre02.g145800.t1.2, Cre10.g423250.t1.2, Cre01.g042750.t1.2, Cre01.g020223.t1.1, Cre06.g254400.t1.1, Cre04.g214500.t1.1, Cre14.g619133.t1.1, Cre06.g264200.t1.2, Cre01.g020350.t1.2, Cre02.g141400.t1.2